One subsystem of 155615.5 (emmamglass/PATHGENN), a genome-scale metabolic model of Fusobacterium nucleatum: 14 reactions and 13 genes.
The model file names no subsystems; reactions are grouped by the subsystem or pathway that their identifiers have in BiGG, VMH, KEGG or MetaCyc, so a group may be only a fragment of its pathway.
Identifiers like fnt:HMPREF0405_02107 are KEGG genes, often of other species, which seem to stand in for this genome's matching genes.

1. Shikimate 5-Dehydrogenase, EC 1.1.1.25, 1.1.1.282
   Shikimate + NADP ⇌ 3-Dehydroshikimate + NADPH + H+  (cytosol)
   Genes: fnt:HMPREF0405_02107

2. 3-DEHYDROQUINATE-DEHYDRATASE-RXN, EC 4.2.1.10
   5-Dehydroquinate ⇌ H2O + 3-Dehydroshikimate  (cytosol)
   Genes: fnc:HMPREF0946_01903

3. Dahpsyn-Rxn.N, EC 2.5.1.54, 4.1.2.15
   D-Erythrose4-phosphate + H2O + Phosphoenolpyruvate → DAHP + Phosphate  (cytosol)
   Genes: fnc:HMPREF0946_01724

4. 2-Dehydro-3-Deoxy-D-Arabino-Heptonate 7-Phosphate Phosphate-Lyase (Cyclyzing), EC 4.2.3.4
   DAHP → Phosphate + 5-Dehydroquinate  (cytosol)

5. L-Arogenate hydro-lyase (decarboxylating), EC 4.2.1.51, 4.2.1.91
   Pretyrosine + H+ → L-Phenylalanine + H2O + CO2  (cytosol)
   Genes: ipo:Ilyop_1568

6. L-arogenate:2-oxoglutarate aminotransferase, EC 2.6.1.57, 2.6.1.78
   Oxaloacetate + Pretyrosine ⇌ L-Aspartate + Prephenate  (cytosol)
   Genes: fnc:HMPREF0946_00904

7. Prephenate Dehydratase, EC 4.2.1.51, 4.2.1.91
   H+ + Prephenate → Phenylpyruvate + H2O + CO2  (cytosol)
   Genes: ipo:Ilyop_1568

8. ATP:shikimate 3-phosphotransferase, EC 2.7.1.71
   ATP + Shikimate ⇌ ADP + H+ + 3-phosphoshikimate  (cytosol)
   Genes: fnc:HMPREF0946_00301

9. 3-Phosphoshikimate 1-Carboxyvinyltransferase, EC 2.5.1.19
   3-phosphoshikimate + Phosphoenolpyruvate → Phosphate + 5-O--1-Carboxyvinyl-3-phosphoshikimate  (cytosol)
   Genes: fnc:HMPREF0946_00404

10. Chorismate Synthase, EC 4.2.3.5
   5-O--1-Carboxyvinyl-3-phosphoshikimate → Phosphate + Chorismate  (cytosol)
   Genes: fnt:HMPREF0405_00829

11. Chorismate Mutase, EC 5.4.99.5
   Chorismate → Prephenate  (cytosol)
   Genes: fnc:HMPREF0946_01177 or fnt:HMPREF0405_02106

12. ANS, EC 4.1.3.27
   L-Glutamine + Chorismate → Anthranilate + Pyruvate + L-Glutamate + H+  (cytosol)
   Genes: bba:Bd0234 or sen:SACE_5354

13. ANPRT, EC 2.4.2.18
   Anthranilate + PRPP → N-5-phosphoribosyl-anthranilate + PPi + H+  (cytosol)
   Genes: daa:AKL17_1428

14. Chorismate Pyruvate-Lyase (Amino-Accepting; Anthranilate-Forming), EC 4.1.3.27
   NH3 + Chorismate → H2O + Pyruvate + H+ + Anthranilate  (cytosol)
   Genes: bba:Bd0234 or sen:SACE_5354

Genes: fnc:HMPREF0946_01177, fnt:HMPREF0405_02106, bba:Bd0234, sen:SACE_5354, fnt:HMPREF0405_00829, fnt:HMPREF0405_02107, fnc:HMPREF0946_01903, fnc:HMPREF0946_01724, daa:AKL17_1428, ipo:Ilyop_1568, fnc:HMPREF0946_00904, fnc:HMPREF0946_00404, fnc:HMPREF0946_00301

Subsystem: Phenylalanine, tyrosine and tryptophan biosynthesis